One subsystem of Path2Models BMID000000142760, a genome-scale metabolic model of Mycobacterium massiliense str. GO 06: 3 reactions and 4 genes.
The model assigns no subsystems; reactions are grouped by the KEGG pathway of their KEGG reaction, so a group may be only a fragment of its pathway. Arrows are two-way because the pipeline did not curate directions.

- H(+) + 4-maleylacetoacetate <-> homogentisate + dioxygen in the intracellular. Homogentisate:oxygen 1,2-oxidoreductase (decyclizing) (EC 1.13.11.5), encoded by MYCMA_0453.
- H(+) + H2O + 2-phenylacetamide <-> H(+) + NH4(+) + phenylacetate in the intracellular. 2-phenylacetamide amidohydrolase (EC 3.5.1.4), encoded by MYCMA_0384 or MYCMA_0915 or MYCMA_1060.
- H2O + acrylamide <-> acrylate + NH4(+) in the intracellular. R05551 (EC 3.5.1.4, 3.5.1.49), encoded by MYCMA_0384 or MYCMA_0915 or MYCMA_1060.

Subsystem: Styrene degradation